Cardiolipin Biosynthesis CL(13:0/i-16:0/a-17:0/i-18:0) (SMP0272529)

Organism: Mus musculus
Category: Metabolite Pathway / Metabolic

Reactions among these elements:
1. Dihydroxyacetone phosphate + NADH => Glycerol 3-phosphate + NAD; catalyst: Glycerol-3-phosphate dehydrogenase [NAD(+)], cytoplasmic (Gpd1)

Proteins:
Glycerol-3-phosphate dehydrogenase [NAD(+)], cytoplasmic (Gpd1, P13707); Glycerol-3-phosphate dehydrogenase [NAD(+)], cytoplasmic (Gpd1, Q5DTS5); 1-Acyl-sn-glycerol-3-phosphate acyltransferase epsilon (Agpat5, Q9D1E8); 1-acyl-sn-glycerol-3-phosphate acyltransferase epsilon (Agpat5, Q8CGN6); Phosphatidate cytidylyltransferase 2 (Cds2, Q99L43); Phosphatidate cytidylyltransferase 2 (Cds2, Q6NSU1); CDP-diacylglycerol--glycerol-3-phosphate 3-phosphatidyltransferase, mitochondrial (Pgs1, Q8BHF7); CDP-diacylglycerol--glycerol-3-phosphate 3-phosphatidyltransferase, mitochondrial (Pgs1, Q8R4R7); Phosphatidylglycerophosphatase and protein-tyrosine phosphatase 1 (Ptpmt1, Q66GT5); Phosphatidylglycerophosphatase and protein-tyrosine phosphatase 1 (Ptpmt1, Q9D622); Glycerol-3-phosphate acyltransferase; Cardiolipin synthase

Genes in the diagram:
Gpam, Crls1

Metabolites:
CDP-DG(a-17:0/i-18:0); Coenzyme A; Cytidine monophosphate; Cytidine triphosphate; Dihydroxyacetone phosphate; Glycerol 3-phosphate; Hydrogen Ion; Isohexadecanoyl-CoA; NAD; NADH; PG(16:0/16:0); Phosphate; Pyrophosphate; Tridecanoyl-CoA; Water

Summary:
Cardiolipin (CL) is an important component of the inner mitochondrial membrane where it constitutes about 20% of the total lipid composition. It is essential for the optimal function of numerous enzymes that are involved in mitochondrial energy metabolism (Wikipedia). Cardiolipin biosynthesis occurs mainly in the mitochondria, but there also exists an alternative synthesis route for CDP-diacylglycerol that takes place in the endoplasmic reticulum. This second route may supplement this pathway. All membrane-localized enzymes are coloured dark green in the image. First, dihydroxyacetone phosphate (or glycerone phosphate) from glycolysis is used by the cytosolic enzyme glycerol-3-phosphate dehydrogenase [NAD(+)] to synthesize sn-glycerol 3-phosphate. Second, the mitochondrial outer membrane enzyme glycerol-3-phosphate acyltransferase esterifies an acyl-group to the sn-1 position of sn-glycerol 3-phosphate to form 1-acyl-sn-glycerol 3-phosphate (lysophosphatidic acid or LPA). Third, the enzyme 1-acyl-sn-glycerol-3-phosphate acyltransferase converts LPA into phosphatidic acid (PA or 1,2-diacyl-sn-glycerol 3-phosphate) by esterifying an acyl-group to the sn-2 position of the glycerol backbone. PA is then transferred to the inner mitochondrial membrane to continue cardiolipin synthesis. Fourth, magnesium-dependent phosphatidate cytidylyltransferase catalyzes the conversion of PA into CDP-diacylglycerol. Fifth, CDP-diacylglycerol--glycerol-3-phosphate 3-phosphatidyltransferase synthesizes phosphatidylglycerophosphate (PGP). Sixth, phosphatidylglycerophosphatase and protein-tyrosine phosphatase dephosphorylates PGP to form phosphatidylglycerol (PG). Last, cardiolipin synthase catalyzes the synthesis of cardiolipin by transferring a phosphatidyl group from a second CDP-diacylglycerol to PG. It requires a divalent metal cation cofactor.

References:
PMID 3027100, PMID 3755721, PMID 3015943, PMID 1721057, PMID 16682971, PMID 16141072